AGORA2 Enterococcus faecalis 7430275 3: Pyrimidine catabolism
Organism: Enterococcus faecalis 7430275 3
16 reactions and 12 genes.

1. Cytosine Deaminase, EC 3.5.4.1
   cytosine + H2O + H+ → Ammonium + uracil  (cytosol)
   Genes: QA5_RS14140 or QA5_RS10660 or QA5_RS14085 or QA5_RS10665

2. Pyrimidine-Nucleoside Phosphorylase (Uracil), EC 2.4.2.2, 2.4.2.3
   phosphate + Uridine ⇌ alpha-D-Ribose 1-phosphate + uracil  (cytosol)
   Genes: QA5_RS16625

3. pyrimidine nucleoside phosphorylase cytosine, EC 2.4.2.2
   cytosine + alpha-D-Ribose 1-phosphate ⇌ Cytidine + phosphate  (cytosol)
   Genes: QA5_RS16625

4. Cytidine Deaminase, EC 3.5.4.5
   Cytidine + H2O + H+ → Ammonium + Uridine  (cytosol)
   Genes: QA5_RS16615

5. DCMP Deaminase, EC 3.5.4.12
   dCMP + H2O + H+ ⇌ dUMP + Ammonium  (cytosol)
   Genes: QA5_RS05000

6. 5-Nucleotidase (dUMP), EC 3.1.3.5, 3.1.3.89
   dUMP + H2O → Deoxyuridine + phosphate  (cytosol)
   Genes: QA5_RS16915

7. NAD dependent dihydoorotic acid dehydrogenase
   (S)-dihydroorotate + NAD+ → H+ + NADH + Orotate  (cytosol)
   Genes: 1151205.3.856_10.peg or 1151205.3.857_11.peg

8. Dihydropyrimidinase (5, 6-Dihydrouracil), EC 3.5.2.2
   5,6-dihydrouracil + H2O → N-carbamoyl-beta-alaninate + H+  (cytosol)
   Genes: QA5_RS04555

9. Dihydropyrimidinase (Dihydrothymine), EC 3.5.2.2
   5,6-dihydrothymine + H2O → 3-Ureidoisobutyrate + H+  (cytosol)
   Genes: QA5_RS04555

10. DUTP Diphosphatase, EC 3.6.1.-, 3.6.1.23, 3.6.1.9
   dUTP + H2O → dUMP + H+ + Diphosphate  (cytosol)
   Genes: QA5_RS17005

11. 5-Methylcytosine aminohydrolase, EC 3.5.4.1
   5-Methylcytosine + H2O + H+ → Ammonium + Thymine  (cytosol)
   Genes: QA5_RS14140 or QA5_RS14085 or QA5_RS10660 or QA5_RS10665

12. 5-Nucleotidase (UMP), EC 3.1.3.5
   H2O + UMP → phosphate + Uridine  (cytosol)
   Genes: QA5_RS16915

13. 5-Nucleotidase (dCMP), EC 3.1.3.5, 3.1.3.89
   dCMP + H2O → Deoxycytidine + phosphate  (cytosol)
   Genes: QA5_RS16915

14. Deoxycytidine Deaminase, EC 3.5.4.5
   Deoxycytidine + H2O + H+ → Deoxyuridine + Ammonium  (cytosol)
   Genes: QA5_RS16615

15. 5-Nucleotidase (CMP), EC 3.1.3.5, 3.1.3.91
   CMP + H2O → Cytidine + phosphate  (cytosol)
   Genes: QA5_RS16915

16. 5-Nucleotidase (dTMP), EC 3.1.3.35, 3.1.3.5, 3.1.3.89
   dTMP + H2O → phosphate + Thymidine  (cytosol)
   Genes: QA5_RS16915

Genes: QA5_RS14140, QA5_RS10660, QA5_RS14085, QA5_RS10665, QA5_RS16615, QA5_RS05000, 1151205.3.856_10.peg, 1151205.3.857_11.peg, QA5_RS04555, QA5_RS17005, QA5_RS16915, QA5_RS16625